Glycolysis and Pyruvate Dehydrogenase (SMP0646100)

Organism: Shigella flexneri 2002017
Category: Metabolite Pathway / Metabolic
Propagated by homology from SMP0000807

Description:
Fructose metabolism begins with the transport of beta-D-glucose 6-phosphate through a glucose PTS permease. This compound is isomerized by a glucose-6-phosphate isomerase resulting in fructose 6-phosphate. This compound can be phosphorylated by two different enzymes: a pyridoxal phosphatase/fructose 1,6-bisphosphatase or an ATP-driven 6-phosphofructokinase-1, resulting in fructose 1,6-biphosphate. This compound can either react with a fructose bisphosphate aldolase class 1 resulting in D-glyceraldehyde 3-phosphate and dihydroxyacetone phosphate or through a fructose biphosphate aldolase class 2 resulting in D-glyceraldehyde 3-phosphate. This compound can then either react in a reversible triosephosphate isomerase resulting in dihydroxyacetone phosphate or react with a phosphate through an NAD-dependent glyceraldehyde 3-phosphate dehydrogenase resulting in glyceric acid 1,3-biphosphate. This compound is dephosphorylated by a phosphoglycerate kinase resulting in 3-phosphoglyceric acid. This compound, in turn, can either react with a 2,3-bisphosphoglycerate-independent phosphoglycerate mutase or a 2,3-bisphosphoglycerate-independent phosphoglycerate mutase resulting in 2-phospho-D-glyceric acid. This compound interacts with an enolase resulting in a phosphoenolpyruvic acid and water. Phosphoenolpyruvic acid can react either through an AMP-driven phosphoenoylpyruvate synthase or an ADP-driven pyruvate kinase protein complex resulting in pyruvic acid. The pyruvic acid reacts with CoA through an NAD-driven pyruvate dehydrogenase complex resulting in carbon dioxide and an acetyl-CoA which gets incorporated into the TCA cycle pathway.